Pathway: Valine, leucine and isoleucine degradation - Acinetobacter baumannii AB5075-UW
KEGG pathway aban00280
Organism: Acinetobacter baumannii AB5075-UW (Prokaryotes > Bacteria > other Gammaproteobacteria > Acinetobacter)
Derived from the reference map by orthology, which does not show that the pathway is active here.
Class: Metabolism > Amino acid metabolism

## Leucine degradation, leucine => acetoacetate + acetyl-CoA (module M00036, partly present)
1) L-Leucine <=> 4-Methyl-2-oxopentanoate. L-Leucine + 2-Oxoglutarate <=> 4-Methyl-2-oxopentanoate + L-Glutamate (R01090, EC 2.6.1.42). Catalysed by branched-chain amino acid aminotransferase: ilvE (ABUW_0587).
2) 4-Methyl-2-oxopentanoate + Enzyme N6-(lipoyl)lysine => [Dihydrolipoyllysine-residue (2-methylpropanoyl)transferase] S-(3-methylbutanoyl)dihydrolipoyllysine. Reaction R07601 then R07602. No gene is listed for this step.
3) [Dihydrolipoyllysine-residue (2-methylpropanoyl)transferase] S-(3-methylbutanoyl)dihydrolipoyllysine => 3-Methylbutanoyl-CoA + Enzyme N6-(dihydrolipoyl)lysine. Reaction R04097. No gene is listed for this step.
4) Enzyme N6-(dihydrolipoyl)lysine => Enzyme N6-(lipoyl)lysine. Enzyme N6-(dihydrolipoyl)lysine + NAD+ <=> Enzyme N6-(lipoyl)lysine + NADH + H+ (R07618, EC 1.8.1.4). Catalysed by dihydrolipoyl dehydrogenase: ABUW_0513, lpdA1 (ABUW_0874), lpdA2 (ABUW_2128).
5) From the product of step 3: 3-Methylbutanoyl-CoA => 3-Methylcrotonyl-CoA. 3-Methylbutanoyl-CoA + FAD <=> 3-Methylcrotonyl-CoA + FADH2 (R04095, EC 1.3.8.4, 1.3.8.7). Catalysed by acyl-CoA dehydrogenase: ABUW_0481, ABUW_1850, ABUW_2194, hcaD (ABUW_2781); isovaleryl-CoA dehydrogenase: ABUW_2452.
6) 3-Methylcrotonyl-CoA => 3-Methylglutaconyl-CoA. ATP + 3-Methylcrotonyl-CoA + HCO3- <=> ADP + Orthophosphate + 3-Methylglutaconyl-CoA (R04138, EC 6.4.1.4). Catalysed by 3-methylcrotonyl-CoA carboxylase alpha subunit: ABUW_2455; 3-methylcrotonyl-CoA carboxylase beta subunit: ABUW_2453.
7) 3-Methylglutaconyl-CoA <=> (S)-3-Hydroxy-3-methylglutaryl-CoA. (S)-3-Hydroxy-3-methylglutaryl-CoA <=> 3-Methylglutaconyl-CoA + H2O (R02085, EC 4.2.1.18). Catalysed by methylglutaconyl-CoA hydratase: mgh (ABUW_2454).
8) (S)-3-Hydroxy-3-methylglutaryl-CoA => Acetoacetate. (S)-3-Hydroxy-3-methylglutaryl-CoA <=> Acetyl-CoA + Acetoacetate (R01360, EC 4.1.3.4). Catalysed by hydroxymethylglutaryl-CoA lyase: ABUW_2456, ABUW_2506.

## Further reactions
* Propanoyl-CoA => (S)-Methylmalonyl-CoA. ATP + Propanoyl-CoA + HCO3- <=> ADP + Orthophosphate + (S)-Methylmalonyl-CoA (R01859, EC 6.4.1.3). Catalysed by acetyl-CoA/propionyl-CoA/long-chain acyl-CoA carboxylase, biotin carboxylase, biotin carboxyl carrier protein: bccA (ABUW_2603).
* (S)-2-Methylbutanoyl-CoA => 2-Methylbut-2-enoyl-CoA. (S)-2-Methylbutanoyl-CoA + Acceptor <=> 2-Methylbut-2-enoyl-CoA + Reduced acceptor (R03172, EC 1.3.8.1, 1.3.8.7). Catalysed by butyryl-CoA dehydrogenase: ABUW_3780; acyl-CoA dehydrogenase: ABUW_0481, ABUW_1850, ABUW_2194, hcaD.
* 2-Methylbut-2-enoyl-CoA => (2S,3S)-3-Hydroxy-2-methylbutanoyl-CoA. (2S,3S)-3-Hydroxy-2-methylbutanoyl-CoA <=> 2-Methylbut-2-enoyl-CoA + H2O (R04204, EC 4.2.1.17). Catalysed by enoyl-CoA hydratase: dcaE (ABUW_2468), caiD (ABUW_2530), ABUW_3779; 3-hydroxyacyl-CoA dehydrogenase / enoyl-CoA hydratase / 3-hydroxybutyryl-CoA epimerase: ABUW_0637; 3-hydroxyacyl-CoA dehydrogenase / enoyl-CoA hydratase / 3-hydroxybutyryl-CoA epimerase / enoyl-CoA isomerase: fadB (ABUW_3572).
* (2S,3S)-3-Hydroxy-2-methylbutanoyl-CoA <=> 2-Methylacetoacetyl-CoA. (2S,3S)-3-Hydroxy-2-methylbutanoyl-CoA + NAD+ <=> 2-Methylacetoacetyl-CoA + NADH + H+ (R04203, EC 1.1.1.35). Catalysed by 3-hydroxyacyl-CoA dehydrogenase / enoyl-CoA hydratase / 3-hydroxybutyryl-CoA epimerase: ABUW_0637; 3-hydroxyacyl-CoA dehydrogenase / enoyl-CoA hydratase / 3-hydroxybutyryl-CoA epimerase / enoyl-CoA isomerase: fadB.
* 2-Methylacetoacetyl-CoA => Propanoyl-CoA + Acetyl-CoA. Propanoyl-CoA + Acetyl-CoA <=> CoA + 2-Methylacetoacetyl-CoA (R00927, EC 2.3.1.16). Catalysed by acetyl-CoA acyltransferase: fadA (ABUW_3573).
* Acetyl-CoA <=> Acetoacetyl-CoA. 2 Acetyl-CoA <=> CoA + Acetoacetyl-CoA (R00238, EC 2.3.1.16, 2.3.1.9). Catalysed by acetyl-CoA C-acetyltransferase: ABUW_0638, ABUW_0647, ABUW_1674, ABUW_2099; acetyl-CoA acyltransferase: fadA.
* 2-Methylpropanoyl-CoA => 2-Methylprop-2-enoyl-CoA. 2-Methylpropanoyl-CoA + Acceptor <=> 2-Methylprop-2-enoyl-CoA + Reduced acceptor (R02661, EC 1.3.8.1, 1.3.8.7). Catalysed by butyryl-CoA dehydrogenase: ABUW_3780; acyl-CoA dehydrogenase: ABUW_0481, ABUW_1850, ABUW_2194, hcaD.
* 2-Methylprop-2-enoyl-CoA => (S)-3-Hydroxyisobutyryl-CoA. 2-Methylprop-2-enoyl-CoA + H2O <=> (S)-3-Hydroxyisobutyryl-CoA (R04224, EC 4.2.1.17). Catalysed by enoyl-CoA hydratase: dcaE, caiD, ABUW_3779; 3-hydroxyacyl-CoA dehydrogenase / enoyl-CoA hydratase / 3-hydroxybutyryl-CoA epimerase: ABUW_0637; 3-hydroxyacyl-CoA dehydrogenase / enoyl-CoA hydratase / 3-hydroxybutyryl-CoA epimerase / enoyl-CoA isomerase: fadB.
* (S)-3-Hydroxyisobutyrate <=> (S)-Methylmalonate semialdehyde. (S)-3-Hydroxyisobutyrate + NAD+ <=> (S)-Methylmalonate semialdehyde + NADH + H+ (R05066, EC 1.1.1.31). Catalysed by 3-hydroxyisobutyrate dehydrogenase: mmsB (ABUW_3782).
* 3-Methylcrotonyl-CoA <=> 3-Hydroxyisovaleryl-CoA. 3-Hydroxyisovaleryl-CoA <=> 3-Methylcrotonyl-CoA + H2O (R04137, EC 4.2.1.17). Catalysed by enoyl-CoA hydratase: dcaE, caiD, ABUW_3779; 3-hydroxyacyl-CoA dehydrogenase / enoyl-CoA hydratase / 3-hydroxybutyryl-CoA epimerase: ABUW_0637; 3-hydroxyacyl-CoA dehydrogenase / enoyl-CoA hydratase / 3-hydroxybutyryl-CoA epimerase / enoyl-CoA isomerase: fadB.
* Acetoacetate <=> Acetoacetyl-CoA. Succinyl-CoA + Acetoacetate <=> Succinate + Acetoacetyl-CoA (R00410, EC 2.8.3.5). Catalysed by 3-oxoacid CoA-transferase subunit A: atoD (ABUW_2096); 3-oxoacid CoA-transferase subunit B: atoA (ABUW_2097).
* L-Valine <=> 3-Methyl-2-oxobutanoic acid. L-Valine + 2-Oxoglutarate <=> 3-Methyl-2-oxobutanoic acid + L-Glutamate (R01214, EC 2.6.1.42). Catalysed by branched-chain amino acid aminotransferase: ilvE.
* 2-Methyl-3-oxopropanoate => Propanoyl-CoA. 2-Methyl-3-oxopropanoate + CoA + NAD+ <=> Propanoyl-CoA + CO2 + NADH + H+ (R00922, EC 1.2.1.27). Catalysed by malonate-semialdehyde dehydrogenase (acetylating) / methylmalonate-semialdehyde dehydrogenase: mmsA2 (ABUW_1464), mmsA1 (ABUW_3783).
* L-Isoleucine <=> (S)-3-Methyl-2-oxopentanoic acid. L-Isoleucine + 2-Oxoglutarate <=> (S)-3-Methyl-2-oxopentanoic acid + L-Glutamate (R02199, EC 2.6.1.42). Catalysed by branched-chain amino acid aminotransferase: ilvE.
* L-3-Aminoisobutanoate <=> (S)-Methylmalonate semialdehyde. L-Alanine + (S)-Methylmalonate semialdehyde <=> Pyruvate + L-3-Aminoisobutanoate (R04187, EC 2.6.1.18). Catalysed by beta-alanine--pyruvate transaminase: ABUW_1463.
